Path2Models BMID000000141563: Biosynthesis of unsaturated fatty acids
Organism: Rhodospirillum centenum (strain ATCC 51521 / SW)
14 reactions and 18 genes.
The model assigns no subsystems; reactions are grouped by the KEGG pathway of their KEGG reaction, so a group may be only a fragment of its pathway. Arrows are two-way because the pipeline did not curate directions.

reaction | equation | compartment | EC | gene rule | PMID
R07765 | H(+) + NADH(2-) + (2E)-Octadecenoyl-[acp] <-> Octadecanoyl-[acyl-carrier protein] + NAD(+) | intracellular | 1.3.1.93 | RC1_0577 or RC1_0650 or RC1_2645 | -
Acyl-[acyl-carrier-protein],hydrogen-donor:oxygen oxidoreductase | Oleoyl-[acyl-carrier protein] + 2 H2O + an oxidized electron acceptor <-> Octadecanoyl-[acyl-carrier protein] + AH2 + dioxygen | intracellular | 1.14.19.2 | RC1_1736 | -
steroyl-CoA,hydrogen-donor:oxygen oxidoreductase | 2 H(+) + 2 ferrocytochrome b5 + stearoyl-CoA(4-) + dioxygen <-> 2 ferricytochrome b5 + 2 H2O + oleoyl-CoA(4-) | intracellular | 1.14.19.1 | RC1_1736 or MetaCyc_GHCM_1716_MONOMER | -
Oleoyl-CoA hydrolase | H2O + oleoyl-CoA(4-) <-> H(+) + CoA + oleate | intracellular | 3.1.2.-, 3.1.2.2, 3.1.2.20 | RC1_3088 | -
R07764 | H2O + (2E)-Octadecenoyl-[acp] <-> 3-Hydroxyoctadecanoyl-[acp] | intracellular | 4.2.1.134 | RC1_1197 | -
R07763 | H(+) + 3-Oxostearoyl-[acp] + NADPH <-> 3-Hydroxyoctadecanoyl-[acp] + NADP(+) | intracellular | 1.1.1.100 | RC1_1571 | -
R07759 | H(+) + 3-oxooctadecanoyl-CoA(4-) + NADPH <-> 3-hydroxyoctadecanoyl-CoA(4-) + NADP(+) | intracellular | 1.1.1.-, 1.1.1.211, 1.1.1.330 | RC1_1571 | -
R07760 | H2O + trans-2-octadecenoyl-CoA(4-) <-> 3-hydroxyoctadecanoyl-CoA(4-) | intracellular | 4.2.1.-, 4.2.1.134, 4.2.1.17, 4.2.1.74 | - | -
R07761 | H(+) + NADPH + trans-2-octadecenoyl-CoA(4-) <-> stearoyl-CoA(4-) + NADP(+) | intracellular | 1.3.1.-, 1.3.1.38 | - | -
Stearoyl-CoA hydrolase | H2O + stearoyl-CoA(4-) <-> H(+) + CoA + stearate | intracellular | 3.1.2.2, 3.1.2.20 | RC1_3088 | -
R07762 | CO(2) + 3-Oxostearoyl-[acp] + holo-[acyl-carrier protein] <-> carboxyacetyl-[acyl-carrier protein] + palmitoyl-[acyl-carrier protein] | intracellular | 2.3.1.179, 2.3.1.199, 2.3.1.41 | RC1_1569 | -
R07951 | H2O + (2E,6Z,9Z,12Z,15Z,18Z)-Tetracosahexa-2,6,9,12,15,18-enoyl-CoA <-> (6Z,9Z,12Z,15Z,18Z)-3-Hydroxytetracosapenta-6,9,12,15,18-enoyl-CoA | intracellular | 4.2.1.- | RC1_1743 | -
Palmitoyl-CoA hydrolase | H2O + palmitoyl-CoA <-> H(+) + palmitate + CoA | intracellular | 3.1.2.2, 3.1.2.22 | RC1_1370 or RC1_3088 or RC1_2696 or RC1_2964 or RC1_3535 or RC1_3673 or MetaCyc_GHCM_306_MONOMER or MetaCyc_GHCM_1351_MONOMER or MetaCyc_GHCM_3782_MONOMER | -
R07935 | H2O + (2E,6Z,9Z,12Z,15Z,18Z,21Z)-Tetracosahepta-2,6,9,12,15,18,21-enoyl- CoA <-> (6Z,9Z,12Z,15Z,18Z,21Z)-3-Hydroxytetracosahexa-6,9,12,15,18,21- enoyl-CoA | intracellular | 4.2.1.-, 4.2.1.74 | RC1_1743 | -